Glycerophospholipid metabolism in Saccharomyces cerevisiae S288C (part 1 of 10)
Subsystem of ecYeastGEM_LpH (SysBioChalmers/workshops), a genome-scale metabolic model of Saccharomyces cerevisiae S288C. It holds 1019 reactions and 41 genes.

- ATP + ethanolamine => pmet_r_0368 in the cytoplasm. ethanolamine kinase (arm), encoded by EKI1 [YDR147W] or CKI1 [YLR133W].
- pmet_r_0368 + 2.1533e-05 prot_Q03764 => ADP + H+ + O-phosphoethanolamine in the cytoplasm. ethanolamine kinase (No1), encoded by EKI1 [YDR147W].
- CTP + H+ + O-phosphoethanolamine + 0.00024155 prot_P33412 => CDP-ethanolamine + diphosphate in the cytoplasm. phosphoethanolamine cytidyltransferase (No1), encoded by ECT1 [YGR007W].
- 5.1071e-06 prot_P20485 + pmet_r_0368 => ADP + H+ + O-phosphoethanolamine in the cytoplasm. ethanolamine kinase (No2), encoded by CKI1 [YLR133W].
- dihydroxyacetone phosphate + H+ + NADH => pmet_r_0491 in the cytoplasm. glycerol-3-phosphate dehydrogenase (NAD) (arm), encoded by GPD1 [YDL022W] or GPD2 [YOL059W].
- pmet_r_0491 + 2.4582e-06 prot_Q00055 => glycerol 3-phosphate + NAD in the cytoplasm. glycerol-3-phosphate dehydrogenase (NAD) (No1), encoded by GPD1 [YDL022W].
- pmet_r_0491 + 2.4582e-06 prot_P41911 => glycerol 3-phosphate + NAD in the cytoplasm. glycerol-3-phosphate dehydrogenase (NAD) (No2), encoded by GPD2 [YOL059W].
- H2O + sn-glycero-3-phosphocholine + 1.2626e-06 prot_Q02979 => choline + glycerol 3-phosphate + H+ in the cytoplasm. glycerophosphodiester phosphodiesterase (glycerophosphocholine) (No1), encoded by GDE1 [YPL110C].
- ATP + choline + 0.00010893 prot_P20485 => ADP + choline phosphate + H+ in the cytoplasm. choline kinase (No1), encoded by CKI1 [YLR133W].
- choline phosphate + CTP + H+ + 8.3417e-06 prot_P13259 => CDP-choline + diphosphate in the cytoplasm. choline phosphate cytididyltransferase (No1), encoded by PCT1 [YGR202C].
- palmitoyl-CoA + glycerol 3-phosphate => pmet_r_2308 in the endoplasmic reticulum membrane. glycerol-3-phosphate acyltransferase (16:0), ER membrane (arm), encoded by SCT1 [YBL011W] or GPT2 [YKR067W].
- pmet_r_2308 [endoplasmic reticulum membrane] + 0.0030259 prot_P32784 [cytoplasm] => CoA [endoplasmic reticulum membrane] + 1-acyl-sn-glycerol 3-phosphate (16:0) [endoplasmic reticulum membrane]. glycerol-3-phosphate acyltransferase (16:0), ER membrane (No1), encoded by SCT1 [YBL011W].
- palmitoleoyl-CoA(4-) [endoplasmic reticulum membrane] + 1-acyl-sn-glycerol 3-phosphate (16:0) [endoplasmic reticulum membrane] + 8.2305e-06 prot_Q08548 [cytoplasm] => CoA [endoplasmic reticulum membrane] + phosphatidate (1-16:0, 2-16:1) [endoplasmic reticulum membrane]. 1-acyl-sn-glycerol-3-phosphate acyltransferase (1-16:0, 2-16:1), ER membrane (No1), encoded by ALE1 [YOR175C].
- H2O [endoplasmic reticulum membrane] + phosphatidate (1-16:0, 2-16:1) [endoplasmic reticulum membrane] + 2.4002e-05 prot_P32567 [cytoplasm] => phosphate [endoplasmic reticulum membrane] + diglyceride (1-16:0, 2-16:1) [endoplasmic reticulum membrane]. PA phosphatase (1-16:0, 2-16:1), ER membrane (No1), encoded by PAH1 [YMR165C].
- diglyceride (1-16:0, 2-16:1) [endoplasmic reticulum membrane] + CTP [endoplasmic reticulum membrane] + 1.3889e-05 prot_Q12382 [cytoplasm] => H+ [endoplasmic reticulum membrane] + phosphatidate (1-16:0, 2-16:1) [endoplasmic reticulum membrane] + CDP [endoplasmic reticulum membrane]. DAG kinase (1-16:0, 2-16:1), ER membrane (No1), encoded by DGK1 [YOR311C].
- H+ [endoplasmic reticulum membrane] + phosphatidate (1-16:0, 2-16:1) [endoplasmic reticulum membrane] + CTP [endoplasmic reticulum membrane] + 3.1141e-05 prot_P38221 [cytoplasm] => diphosphate [endoplasmic reticulum membrane] + CDP-diacylglycerol (1-16:0, 2-16:1) [endoplasmic reticulum membrane]. CDP-diacylglycerol synthase (1-16:0, 2-16:1), ER membrane (No1), encoded by CDS1 [YBR029C].
- CDP-diacylglycerol (1-16:0, 2-16:1) [endoplasmic reticulum membrane] + L-serine [endoplasmic reticulum membrane] + 8.547e-07 prot_P08456 [cytoplasm] => H+ [endoplasmic reticulum membrane] + CMP [endoplasmic reticulum membrane] + phosphatidyl-L-serine (1-16:0, 2-16:1) [endoplasmic reticulum membrane]. PS synthase (1-16:0, 2-16:1), ER membrane (No1), encoded by CHO1 [YER026C].
- CDP-diacylglycerol (1-16:0, 2-16:1) [endoplasmic reticulum membrane] + myo-inositol [endoplasmic reticulum membrane] + 0.00061275 prot_P06197 [cytoplasm] => H+ [endoplasmic reticulum membrane] + CMP [endoplasmic reticulum membrane] + 1-phosphatidyl-1D-myo-inositol (1-16:0, 2-16:1) [endoplasmic reticulum membrane]. PI synthase (1-16:0, 2-16:1), ER membrane (No1), encoded by PIS1 [YPR113W].
- diphosphate [endoplasmic reticulum membrane] + CDP-diacylglycerol (1-16:0, 2-16:1) [endoplasmic reticulum membrane] + 3.1141e-05 prot_P38221 [cytoplasm] => H+ [endoplasmic reticulum membrane] + phosphatidate (1-16:0, 2-16:1) [endoplasmic reticulum membrane] + CTP [endoplasmic reticulum membrane]. CDP-diacylglycerol synthase (1-16:0, 2-16:1), ER membrane (reversible) (No1), encoded by CDS1 [YBR029C].
- H+ [endoplasmic reticulum membrane] + phosphatidate (1-16:1, 2-16:1) [endoplasmic reticulum membrane] + CTP [endoplasmic reticulum membrane] + 3.1141e-05 prot_P38221 [cytoplasm] => diphosphate [endoplasmic reticulum membrane] + CDP-diacylglycerol (1-16:1, 2-16:1) [endoplasmic reticulum membrane]. CDP-diacylglycerol synthase (1-16:1, 2-16:1), ER membrane (No1), encoded by CDS1 [YBR029C].
- CDP-diacylglycerol (1-16:1, 2-16:1) [endoplasmic reticulum membrane] + L-serine [endoplasmic reticulum membrane] + 8.547e-07 prot_P08456 [cytoplasm] => H+ [endoplasmic reticulum membrane] + CMP [endoplasmic reticulum membrane] + phosphatidyl-L-serine (1-16:1, 2-16:1) [endoplasmic reticulum membrane]. PS synthase (1-16:1, 2-16:1), ER membrane (No1), encoded by CHO1 [YER026C].
- CDP-diacylglycerol (1-16:1, 2-16:1) [endoplasmic reticulum membrane] + myo-inositol [endoplasmic reticulum membrane] + 0.00061275 prot_P06197 [cytoplasm] => H+ [endoplasmic reticulum membrane] + CMP [endoplasmic reticulum membrane] + 1-phosphatidyl-1D-myo-inositol (1-16:1, 2-16:1) [endoplasmic reticulum membrane]. PI synthase (1-16:1, 2-16:1), ER membrane (No1), encoded by PIS1 [YPR113W].
- diphosphate [endoplasmic reticulum membrane] + CDP-diacylglycerol (1-16:1, 2-16:1) [endoplasmic reticulum membrane] + 3.1141e-05 prot_P38221 [cytoplasm] => H+ [endoplasmic reticulum membrane] + phosphatidate (1-16:1, 2-16:1) [endoplasmic reticulum membrane] + CTP [endoplasmic reticulum membrane]. CDP-diacylglycerol synthase (1-16:1, 2-16:1), ER membrane (reversible) (No1), encoded by CDS1 [YBR029C].
- H2O [endoplasmic reticulum membrane] + phosphatidate (1-16:1, 2-16:1) [endoplasmic reticulum membrane] + 2.4002e-05 prot_P32567 [cytoplasm] => phosphate [endoplasmic reticulum membrane] + diglyceride (1-16:1, 2-16:1) [endoplasmic reticulum membrane]. PA phosphatase (1-16:1, 2-16:1), ER membrane (No1), encoded by PAH1 [YMR165C].
- diglyceride (1-16:1, 2-16:1) [endoplasmic reticulum membrane] + CTP [endoplasmic reticulum membrane] + 1.3889e-05 prot_Q12382 [cytoplasm] => H+ [endoplasmic reticulum membrane] + phosphatidate (1-16:1, 2-16:1) [endoplasmic reticulum membrane] + CDP [endoplasmic reticulum membrane]. DAG kinase (1-16:1, 2-16:1), ER membrane (No1), encoded by DGK1 [YOR311C].
- diglyceride (1-16:1, 2-16:1) [endoplasmic reticulum membrane] + CDP-ethanolamine [endoplasmic reticulum membrane] + 0.0046975 prot_P22140 [cytoplasm] => H+ [endoplasmic reticulum membrane] + CMP [endoplasmic reticulum membrane] + phosphatidylethanolamine (1-16:1, 2-16:1) [endoplasmic reticulum membrane]. ethanolaminephosphotransferase (1-16:1, 2-16:1), ER membrane (No1), encoded by EPT1 [YHR123W].
- S-adenosyl-L-methionine + phosphatidylethanolamine (1-16:1, 2-16:1) => pmet_r_2489 in the endoplasmic reticulum membrane. PE methyltransferase (1-16:1, 2-16:1), ER membrane (arm), encoded by CHO2 [YGR157W] or OPI3 [YJR073C].
- 9.7012e-06 prot_P05374 [cytoplasm] + pmet_r_2489 [endoplasmic reticulum membrane] => H+ [endoplasmic reticulum membrane] + S-adenosyl-L-homocysteine [endoplasmic reticulum membrane] + phosphatidyl-N-methylethanolamine (1-16:1, 2-16:1) [endoplasmic reticulum membrane]. PE methyltransferase (1-16:1, 2-16:1), ER membrane (No1), encoded by CHO2 [YGR157W].
- S-adenosyl-L-methionine [endoplasmic reticulum membrane] + phosphatidyl-N-methylethanolamine (1-16:1, 2-16:1) [endoplasmic reticulum membrane] + 9.7012e-06 prot_P05375 [cytoplasm] => H+ [endoplasmic reticulum membrane] + S-adenosyl-L-homocysteine [endoplasmic reticulum membrane] + phosphatidyl-N,N-dimethylethanolamine (1-16:1, 2-16:1) [endoplasmic reticulum membrane]. phosphatidyl-N-methylethanolamine methyltransferase (1-16:1, 2-16:1), ER membrane (No1), encoded by OPI3 [YJR073C].
- S-adenosyl-L-methionine [endoplasmic reticulum membrane] + phosphatidyl-N,N-dimethylethanolamine (1-16:1, 2-16:1) [endoplasmic reticulum membrane] + 9.7012e-06 prot_P05375 [cytoplasm] => H+ [endoplasmic reticulum membrane] + S-adenosyl-L-homocysteine [endoplasmic reticulum membrane] + phosphatidylcholine (1-16:1, 2-16:1) [endoplasmic reticulum membrane]. phosphatidyl-N,N-dimethylethanolamine methyltransferase (1-16:1, 2-16:1), ER membrane (No1), encoded by OPI3 [YJR073C].
- H2O [endoplasmic reticulum membrane] + phosphatidylcholine (1-16:1, 2-16:1) [endoplasmic reticulum membrane] + 2.6168e-07 prot_Q04958 [cytoplasm] => H+ [endoplasmic reticulum membrane] + palmitoleate [endoplasmic reticulum membrane] + 1-acylglycerophosphocholine (16:1) [endoplasmic reticulum membrane]. PC phospholipase B (1-16:1, 2-16:1), ER membrane (No1), encoded by NTE1 [YML059C].
- H2O [endoplasmic reticulum membrane] + 1-acylglycerophosphocholine (16:1) [endoplasmic reticulum membrane] + 2.6168e-07 prot_Q04958 [cytoplasm] => H+ [endoplasmic reticulum membrane] + palmitoleate [endoplasmic reticulum membrane] + sn-glycero-3-phosphocholine [endoplasmic reticulum membrane]. LPC phospholipase B (16:1), ER membrane (No1), encoded by NTE1 [YML059C].
- 9.7012e-06 prot_P05375 [cytoplasm] + pmet_r_2489 [endoplasmic reticulum membrane] => H+ [endoplasmic reticulum membrane] + S-adenosyl-L-homocysteine [endoplasmic reticulum membrane] + phosphatidyl-N-methylethanolamine (1-16:1, 2-16:1) [endoplasmic reticulum membrane]. PE methyltransferase (1-16:1, 2-16:1), ER membrane (No2), encoded by OPI3 [YJR073C].
- diglyceride (1-16:1, 2-16:1) + CDP-choline => pmet_r_2529 in the endoplasmic reticulum membrane. cholinephosphotransferase (1-16:1, 2-16:1), ER membrane (arm), encoded by EPT1 [YHR123W] or CPT1 [YNL130C].
- 0.0046975 prot_P22140 [cytoplasm] + pmet_r_2529 [endoplasmic reticulum membrane] => H+ [endoplasmic reticulum membrane] + CMP [endoplasmic reticulum membrane] + phosphatidylcholine (1-16:1, 2-16:1) [endoplasmic reticulum membrane]. cholinephosphotransferase (1-16:1, 2-16:1), ER membrane (No1), encoded by EPT1 [YHR123W].
- 0.99562 prot_P17898 [cytoplasm] + pmet_r_2529 [endoplasmic reticulum membrane] => H+ [endoplasmic reticulum membrane] + CMP [endoplasmic reticulum membrane] + phosphatidylcholine (1-16:1, 2-16:1) [endoplasmic reticulum membrane]. cholinephosphotransferase (1-16:1, 2-16:1), ER membrane (No2), encoded by CPT1 [YNL130C].
- H+ [endoplasmic reticulum membrane] + phosphatidate (1-18:0, 2-16:1) [endoplasmic reticulum membrane] + CTP [endoplasmic reticulum membrane] + 3.1141e-05 prot_P38221 [cytoplasm] => diphosphate [endoplasmic reticulum membrane] + CDP-diacylglycerol (1-18:0, 2-16:1) [endoplasmic reticulum membrane]. CDP-diacylglycerol synthase (1-18:0, 2-16:1), ER membrane (No1), encoded by CDS1 [YBR029C].
- CDP-diacylglycerol (1-18:0, 2-16:1) [endoplasmic reticulum membrane] + L-serine [endoplasmic reticulum membrane] + 8.547e-07 prot_P08456 [cytoplasm] => H+ [endoplasmic reticulum membrane] + CMP [endoplasmic reticulum membrane] + phosphatidyl-L-serine (1-18:0, 2-16:1) [endoplasmic reticulum membrane]. PS synthase (1-18:0, 2-16:1), ER membrane (No1), encoded by CHO1 [YER026C].
- CDP-diacylglycerol (1-18:0, 2-16:1) [endoplasmic reticulum membrane] + myo-inositol [endoplasmic reticulum membrane] + 0.00061275 prot_P06197 [cytoplasm] => H+ [endoplasmic reticulum membrane] + CMP [endoplasmic reticulum membrane] + 1-phosphatidyl-1D-myo-inositol (1-18:0, 2-16:1) [endoplasmic reticulum membrane]. PI synthase (1-18:0, 2-16:1), ER membrane (No1), encoded by PIS1 [YPR113W].
- diphosphate [endoplasmic reticulum membrane] + CDP-diacylglycerol (1-18:0, 2-16:1) [endoplasmic reticulum membrane] + 3.1141e-05 prot_P38221 [cytoplasm] => H+ [endoplasmic reticulum membrane] + phosphatidate (1-18:0, 2-16:1) [endoplasmic reticulum membrane] + CTP [endoplasmic reticulum membrane]. CDP-diacylglycerol synthase (1-18:0, 2-16:1), ER membrane (reversible) (No1), encoded by CDS1 [YBR029C].
- H2O [endoplasmic reticulum membrane] + phosphatidate (1-18:0, 2-16:1) [endoplasmic reticulum membrane] + 2.4002e-05 prot_P32567 [cytoplasm] => phosphate [endoplasmic reticulum membrane] + diglyceride (1-18:0, 2-16:1) [endoplasmic reticulum membrane]. PA phosphatase (1-18:0, 2-16:1), ER membrane (No1), encoded by PAH1 [YMR165C].
- diglyceride (1-18:0, 2-16:1) [endoplasmic reticulum membrane] + CTP [endoplasmic reticulum membrane] + 1.3889e-05 prot_Q12382 [cytoplasm] => H+ [endoplasmic reticulum membrane] + phosphatidate (1-18:0, 2-16:1) [endoplasmic reticulum membrane] + CDP [endoplasmic reticulum membrane]. DAG kinase (1-18:0, 2-16:1), ER membrane (No1), encoded by DGK1 [YOR311C].
- diglyceride (1-18:0, 2-16:1) [endoplasmic reticulum membrane] + CDP-ethanolamine [endoplasmic reticulum membrane] + 0.0046975 prot_P22140 [cytoplasm] => H+ [endoplasmic reticulum membrane] + CMP [endoplasmic reticulum membrane] + phosphatidylethanolamine (1-18:0, 2-16:1) [endoplasmic reticulum membrane]. ethanolaminephosphotransferase (1-18:0, 2-16:1), ER membrane (No1), encoded by EPT1 [YHR123W].
- S-adenosyl-L-methionine + phosphatidylethanolamine (1-18:0, 2-16:1) => pmet_r_2490 in the endoplasmic reticulum membrane. PE methyltransferase (1-18:0, 2-16:1), ER membrane (arm), encoded by CHO2 [YGR157W] or OPI3 [YJR073C].
- 9.7012e-06 prot_P05374 [cytoplasm] + pmet_r_2490 [endoplasmic reticulum membrane] => H+ [endoplasmic reticulum membrane] + S-adenosyl-L-homocysteine [endoplasmic reticulum membrane] + phosphatidyl-N-methylethanolamine (1-18:0, 2-16:1) [endoplasmic reticulum membrane]. PE methyltransferase (1-18:0, 2-16:1), ER membrane (No1), encoded by CHO2 [YGR157W].
- S-adenosyl-L-methionine [endoplasmic reticulum membrane] + phosphatidyl-N-methylethanolamine (1-18:0, 2-16:1) [endoplasmic reticulum membrane] + 9.7012e-06 prot_P05375 [cytoplasm] => H+ [endoplasmic reticulum membrane] + S-adenosyl-L-homocysteine [endoplasmic reticulum membrane] + phosphatidyl-N,N-dimethylethanolamine (1-18:0, 2-16:1) [endoplasmic reticulum membrane]. phosphatidyl-N-methylethanolamine methyltransferase (1-18:0, 2-16:1), ER membrane (No1), encoded by OPI3 [YJR073C].
- S-adenosyl-L-methionine [endoplasmic reticulum membrane] + phosphatidyl-N,N-dimethylethanolamine (1-18:0, 2-16:1) [endoplasmic reticulum membrane] + 9.7012e-06 prot_P05375 [cytoplasm] => H+ [endoplasmic reticulum membrane] + S-adenosyl-L-homocysteine [endoplasmic reticulum membrane] + phosphatidylcholine (1-18:0, 2-16:1) [endoplasmic reticulum membrane]. phosphatidyl-N,N-dimethylethanolamine methyltransferase (1-18:0, 2-16:1), ER membrane (No1), encoded by OPI3 [YJR073C].
- H2O [endoplasmic reticulum membrane] + phosphatidylcholine (1-18:0, 2-16:1) [endoplasmic reticulum membrane] + 2.6168e-07 prot_Q04958 [cytoplasm] => H+ [endoplasmic reticulum membrane] + palmitoleate [endoplasmic reticulum membrane] + 1-acylglycerophosphocholine (18:0) [endoplasmic reticulum membrane]. PC phospholipase B (1-18:0, 2-16:1), ER membrane (No1), encoded by NTE1 [YML059C].
- H2O [endoplasmic reticulum membrane] + 1-acylglycerophosphocholine (18:0) [endoplasmic reticulum membrane] + 2.6168e-07 prot_Q04958 [cytoplasm] => H+ [endoplasmic reticulum membrane] + stearate [endoplasmic reticulum membrane] + sn-glycero-3-phosphocholine [endoplasmic reticulum membrane]. LPC phospholipase B (18:0), ER membrane (No1), encoded by NTE1 [YML059C].
- 9.7012e-06 prot_P05375 [cytoplasm] + pmet_r_2490 [endoplasmic reticulum membrane] => H+ [endoplasmic reticulum membrane] + S-adenosyl-L-homocysteine [endoplasmic reticulum membrane] + phosphatidyl-N-methylethanolamine (1-18:0, 2-16:1) [endoplasmic reticulum membrane]. PE methyltransferase (1-18:0, 2-16:1), ER membrane (No2), encoded by OPI3 [YJR073C].
- diglyceride (1-18:0, 2-16:1) + CDP-choline => pmet_r_2530 in the endoplasmic reticulum membrane. cholinephosphotransferase (1-18:0, 2-16:1), ER membrane (arm), encoded by EPT1 [YHR123W] or CPT1 [YNL130C].
- 0.0046975 prot_P22140 [cytoplasm] + pmet_r_2530 [endoplasmic reticulum membrane] => H+ [endoplasmic reticulum membrane] + CMP [endoplasmic reticulum membrane] + phosphatidylcholine (1-18:0, 2-16:1) [endoplasmic reticulum membrane]. cholinephosphotransferase (1-18:0, 2-16:1), ER membrane (No1), encoded by EPT1 [YHR123W].
- 0.99562 prot_P17898 [cytoplasm] + pmet_r_2530 [endoplasmic reticulum membrane] => H+ [endoplasmic reticulum membrane] + CMP [endoplasmic reticulum membrane] + phosphatidylcholine (1-18:0, 2-16:1) [endoplasmic reticulum membrane]. cholinephosphotransferase (1-18:0, 2-16:1), ER membrane (No2), encoded by CPT1 [YNL130C].
- H+ [endoplasmic reticulum membrane] + phosphatidate (1-18:1, 2-16:1) [endoplasmic reticulum membrane] + CTP [endoplasmic reticulum membrane] + 3.1141e-05 prot_P38221 [cytoplasm] => diphosphate [endoplasmic reticulum membrane] + CDP-diacylglycerol (1-18:1, 2-16:1) [endoplasmic reticulum membrane]. CDP-diacylglycerol synthase (1-18:1, 2-16:1), ER membrane (No1), encoded by CDS1 [YBR029C].
- CDP-diacylglycerol (1-18:1, 2-16:1) [endoplasmic reticulum membrane] + L-serine [endoplasmic reticulum membrane] + 8.547e-07 prot_P08456 [cytoplasm] => H+ [endoplasmic reticulum membrane] + CMP [endoplasmic reticulum membrane] + phosphatidyl-L-serine (1-18:1, 2-16:1) [endoplasmic reticulum membrane]. PS synthase (1-18:1, 2-16:1), ER membrane (No1), encoded by CHO1 [YER026C].
- CDP-diacylglycerol (1-18:1, 2-16:1) [endoplasmic reticulum membrane] + myo-inositol [endoplasmic reticulum membrane] + 0.00061275 prot_P06197 [cytoplasm] => H+ [endoplasmic reticulum membrane] + CMP [endoplasmic reticulum membrane] + 1-phosphatidyl-1D-myo-inositol (1-18:1, 2-16:1) [endoplasmic reticulum membrane]. PI synthase (1-18:1, 2-16:1), ER membrane (No1), encoded by PIS1 [YPR113W].
- diphosphate [endoplasmic reticulum membrane] + CDP-diacylglycerol (1-18:1, 2-16:1) [endoplasmic reticulum membrane] + 3.1141e-05 prot_P38221 [cytoplasm] => H+ [endoplasmic reticulum membrane] + phosphatidate (1-18:1, 2-16:1) [endoplasmic reticulum membrane] + CTP [endoplasmic reticulum membrane]. CDP-diacylglycerol synthase (1-18:1, 2-16:1), ER membrane (reversible) (No1), encoded by CDS1 [YBR029C].
- H2O [endoplasmic reticulum membrane] + phosphatidate (1-18:1, 2-16:1) [endoplasmic reticulum membrane] + 2.4002e-05 prot_P32567 [cytoplasm] => phosphate [endoplasmic reticulum membrane] + diglyceride (1-18:1, 2-16:1) [endoplasmic reticulum membrane]. PA phosphatase (1-18:1, 2-16:1), ER membrane (No1), encoded by PAH1 [YMR165C].
- diglyceride (1-18:1, 2-16:1) [endoplasmic reticulum membrane] + CTP [endoplasmic reticulum membrane] + 1.3889e-05 prot_Q12382 [cytoplasm] => H+ [endoplasmic reticulum membrane] + phosphatidate (1-18:1, 2-16:1) [endoplasmic reticulum membrane] + CDP [endoplasmic reticulum membrane]. DAG kinase (1-18:1, 2-16:1), ER membrane (No1), encoded by DGK1 [YOR311C].
- diglyceride (1-18:1, 2-16:1) [endoplasmic reticulum membrane] + CDP-ethanolamine [endoplasmic reticulum membrane] + 0.0046975 prot_P22140 [cytoplasm] => H+ [endoplasmic reticulum membrane] + CMP [endoplasmic reticulum membrane] + phosphatidylethanolamine (1-18:1, 2-16:1) [endoplasmic reticulum membrane]. ethanolaminephosphotransferase (1-18:1, 2-16:1), ER membrane (No1), encoded by EPT1 [YHR123W].
- S-adenosyl-L-methionine + phosphatidylethanolamine (1-18:1, 2-16:1) => pmet_r_2491 in the endoplasmic reticulum membrane. PE methyltransferase (1-18:1, 2-16:1), ER membrane (arm), encoded by CHO2 [YGR157W] or OPI3 [YJR073C].
- 9.7012e-06 prot_P05374 [cytoplasm] + pmet_r_2491 [endoplasmic reticulum membrane] => H+ [endoplasmic reticulum membrane] + S-adenosyl-L-homocysteine [endoplasmic reticulum membrane] + phosphatidyl-N-methylethanolamine (1-18:1, 2-16:1) [endoplasmic reticulum membrane]. PE methyltransferase (1-18:1, 2-16:1), ER membrane (No1), encoded by CHO2 [YGR157W].
- S-adenosyl-L-methionine [endoplasmic reticulum membrane] + phosphatidyl-N-methylethanolamine (1-18:1, 2-16:1) [endoplasmic reticulum membrane] + 9.7012e-06 prot_P05375 [cytoplasm] => H+ [endoplasmic reticulum membrane] + S-adenosyl-L-homocysteine [endoplasmic reticulum membrane] + phosphatidyl-N,N-dimethylethanolamine (1-18:1, 2-16:1) [endoplasmic reticulum membrane]. phosphatidyl-N-methylethanolamine methyltransferase (1-18:1, 2-16:1), ER membrane (No1), encoded by OPI3 [YJR073C].
- S-adenosyl-L-methionine [endoplasmic reticulum membrane] + phosphatidyl-N,N-dimethylethanolamine (1-18:1, 2-16:1) [endoplasmic reticulum membrane] + 9.7012e-06 prot_P05375 [cytoplasm] => H+ [endoplasmic reticulum membrane] + S-adenosyl-L-homocysteine [endoplasmic reticulum membrane] + phosphatidylcholine (1-18:1, 2-16:1) [endoplasmic reticulum membrane]. phosphatidyl-N,N-dimethylethanolamine methyltransferase (1-18:1, 2-16:1), ER membrane (No1), encoded by OPI3 [YJR073C].
- H2O [endoplasmic reticulum membrane] + phosphatidylcholine (1-18:1, 2-16:1) [endoplasmic reticulum membrane] + 2.6168e-07 prot_Q04958 [cytoplasm] => H+ [endoplasmic reticulum membrane] + palmitoleate [endoplasmic reticulum membrane] + 1-acylglycerophosphocholine (18:1) [endoplasmic reticulum membrane]. PC phospholipase B (1-18:1, 2-16:1), ER membrane (No1), encoded by NTE1 [YML059C].
- H2O [endoplasmic reticulum membrane] + 1-acylglycerophosphocholine (18:1) [endoplasmic reticulum membrane] + 2.6168e-07 prot_Q04958 [cytoplasm] => H+ [endoplasmic reticulum membrane] + oleate [endoplasmic reticulum membrane] + sn-glycero-3-phosphocholine [endoplasmic reticulum membrane]. LPC phospholipase B (18:1), ER membrane (No1), encoded by NTE1 [YML059C].
- 9.7012e-06 prot_P05375 [cytoplasm] + pmet_r_2491 [endoplasmic reticulum membrane] => H+ [endoplasmic reticulum membrane] + S-adenosyl-L-homocysteine [endoplasmic reticulum membrane] + phosphatidyl-N-methylethanolamine (1-18:1, 2-16:1) [endoplasmic reticulum membrane]. PE methyltransferase (1-18:1, 2-16:1), ER membrane (No2), encoded by OPI3 [YJR073C].
- diglyceride (1-18:1, 2-16:1) + CDP-choline => pmet_r_2531 in the endoplasmic reticulum membrane. cholinephosphotransferase (1-18:1, 2-16:1), ER membrane (arm), encoded by EPT1 [YHR123W] or CPT1 [YNL130C].
- 0.0046975 prot_P22140 [cytoplasm] + pmet_r_2531 [endoplasmic reticulum membrane] => H+ [endoplasmic reticulum membrane] + CMP [endoplasmic reticulum membrane] + phosphatidylcholine (1-18:1, 2-16:1) [endoplasmic reticulum membrane]. cholinephosphotransferase (1-18:1, 2-16:1), ER membrane (No1), encoded by EPT1 [YHR123W].
- 0.99562 prot_P17898 [cytoplasm] + pmet_r_2531 [endoplasmic reticulum membrane] => H+ [endoplasmic reticulum membrane] + CMP [endoplasmic reticulum membrane] + phosphatidylcholine (1-18:1, 2-16:1) [endoplasmic reticulum membrane]. cholinephosphotransferase (1-18:1, 2-16:1), ER membrane (No2), encoded by CPT1 [YNL130C].
- H+ [endoplasmic reticulum membrane] + phosphatidate (1-16:0, 2-18:1) [endoplasmic reticulum membrane] + CTP [endoplasmic reticulum membrane] + 3.1141e-05 prot_P38221 [cytoplasm] => diphosphate [endoplasmic reticulum membrane] + CDP-diacylglycerol (1-16:0, 2-18:1) [endoplasmic reticulum membrane]. CDP-diacylglycerol synthase (1-16:0, 2-18:1), ER membrane (No1), encoded by CDS1 [YBR029C].
- CDP-diacylglycerol (1-16:0, 2-18:1) [endoplasmic reticulum membrane] + L-serine [endoplasmic reticulum membrane] + 8.547e-07 prot_P08456 [cytoplasm] => H+ [endoplasmic reticulum membrane] + CMP [endoplasmic reticulum membrane] + phosphatidyl-L-serine (1-16:0, 2-18:1) [endoplasmic reticulum membrane]. PS synthase (1-16:0, 2-18:1), ER membrane (No1), encoded by CHO1 [YER026C].
- CDP-diacylglycerol (1-16:0, 2-18:1) [endoplasmic reticulum membrane] + myo-inositol [endoplasmic reticulum membrane] + 0.00061275 prot_P06197 [cytoplasm] => H+ [endoplasmic reticulum membrane] + CMP [endoplasmic reticulum membrane] + 1-phosphatidyl-1D-myo-inositol (1-16:0, 2-18:1) [endoplasmic reticulum membrane]. PI synthase (1-16:0, 2-18:1), ER membrane (No1), encoded by PIS1 [YPR113W].
- diphosphate [endoplasmic reticulum membrane] + CDP-diacylglycerol (1-16:0, 2-18:1) [endoplasmic reticulum membrane] + 3.1141e-05 prot_P38221 [cytoplasm] => H+ [endoplasmic reticulum membrane] + phosphatidate (1-16:0, 2-18:1) [endoplasmic reticulum membrane] + CTP [endoplasmic reticulum membrane]. CDP-diacylglycerol synthase (1-16:0, 2-18:1), ER membrane (reversible) (No1), encoded by CDS1 [YBR029C].
- H2O [endoplasmic reticulum membrane] + phosphatidate (1-16:0, 2-18:1) [endoplasmic reticulum membrane] + 2.4002e-05 prot_P32567 [cytoplasm] => phosphate [endoplasmic reticulum membrane] + diglyceride (1-16:0, 2-18:1) [endoplasmic reticulum membrane]. PA phosphatase (1-16:0, 2-18:1), ER membrane (No1), encoded by PAH1 [YMR165C].
- diglyceride (1-16:0, 2-18:1) [endoplasmic reticulum membrane] + CTP [endoplasmic reticulum membrane] + 1.3889e-05 prot_Q12382 [cytoplasm] => H+ [endoplasmic reticulum membrane] + phosphatidate (1-16:0, 2-18:1) [endoplasmic reticulum membrane] + CDP [endoplasmic reticulum membrane]. DAG kinase (1-16:0, 2-18:1), ER membrane (No1), encoded by DGK1 [YOR311C].
- diglyceride (1-16:0, 2-18:1) [endoplasmic reticulum membrane] + CDP-ethanolamine [endoplasmic reticulum membrane] + 0.0046975 prot_P22140 [cytoplasm] => H+ [endoplasmic reticulum membrane] + CMP [endoplasmic reticulum membrane] + phosphatidylethanolamine (1-16:0, 2-18:1) [endoplasmic reticulum membrane]. ethanolaminephosphotransferase (1-16:0, 2-18:1), ER membrane (No1), encoded by EPT1 [YHR123W].
- S-adenosyl-L-methionine + phosphatidylethanolamine (1-16:0, 2-18:1) => pmet_r_2492 in the endoplasmic reticulum membrane. PE methyltransferase (1-16:0, 2-18:1), ER membrane (arm), encoded by CHO2 [YGR157W] or OPI3 [YJR073C].
- 9.7012e-06 prot_P05374 [cytoplasm] + pmet_r_2492 [endoplasmic reticulum membrane] => H+ [endoplasmic reticulum membrane] + S-adenosyl-L-homocysteine [endoplasmic reticulum membrane] + phosphatidyl-N-methylethanolamine (1-16:0, 2-18:1) [endoplasmic reticulum membrane]. PE methyltransferase (1-16:0, 2-18:1), ER membrane (No1), encoded by CHO2 [YGR157W].
- S-adenosyl-L-methionine [endoplasmic reticulum membrane] + phosphatidyl-N-methylethanolamine (1-16:0, 2-18:1) [endoplasmic reticulum membrane] + 9.7012e-06 prot_P05375 [cytoplasm] => H+ [endoplasmic reticulum membrane] + S-adenosyl-L-homocysteine [endoplasmic reticulum membrane] + phosphatidyl-N,N-dimethylethanolamine (1-16:0, 2-18:1) [endoplasmic reticulum membrane]. phosphatidyl-N-methylethanolamine methyltransferase (1-16:0, 2-18:1), ER membrane (No1), encoded by OPI3 [YJR073C].
- S-adenosyl-L-methionine [endoplasmic reticulum membrane] + phosphatidyl-N,N-dimethylethanolamine (1-16:0, 2-18:1) [endoplasmic reticulum membrane] + 9.7012e-06 prot_P05375 [cytoplasm] => H+ [endoplasmic reticulum membrane] + S-adenosyl-L-homocysteine [endoplasmic reticulum membrane] + phosphatidylcholine (1-16:0, 2-18:1) [endoplasmic reticulum membrane]. phosphatidyl-N,N-dimethylethanolamine methyltransferase (1-16:0, 2-18:1), ER membrane (No1), encoded by OPI3 [YJR073C].
- H2O [endoplasmic reticulum membrane] + phosphatidylcholine (1-16:0, 2-18:1) [endoplasmic reticulum membrane] + 2.6168e-07 prot_Q04958 [cytoplasm] => H+ [endoplasmic reticulum membrane] + oleate [endoplasmic reticulum membrane] + 1-acylglycerophosphocholine (16:0) [endoplasmic reticulum membrane]. PC phospholipase B (1-16:0, 2-18:1), ER membrane (No1), encoded by NTE1 [YML059C].
- H2O [endoplasmic reticulum membrane] + 1-acylglycerophosphocholine (16:0) [endoplasmic reticulum membrane] + 2.6168e-07 prot_Q04958 [cytoplasm] => H+ [endoplasmic reticulum membrane] + palmitate [endoplasmic reticulum membrane] + sn-glycero-3-phosphocholine [endoplasmic reticulum membrane]. LPC phospholipase B (16:0), ER membrane (No1), encoded by NTE1 [YML059C].
- 9.7012e-06 prot_P05375 [cytoplasm] + pmet_r_2492 [endoplasmic reticulum membrane] => H+ [endoplasmic reticulum membrane] + S-adenosyl-L-homocysteine [endoplasmic reticulum membrane] + phosphatidyl-N-methylethanolamine (1-16:0, 2-18:1) [endoplasmic reticulum membrane]. PE methyltransferase (1-16:0, 2-18:1), ER membrane (No2), encoded by OPI3 [YJR073C].
- diglyceride (1-16:0, 2-18:1) + CDP-choline => pmet_r_2532 in the endoplasmic reticulum membrane. cholinephosphotransferase (1-16:0, 2-18:1), ER membrane (arm), encoded by EPT1 [YHR123W] or CPT1 [YNL130C].
- 0.0046975 prot_P22140 [cytoplasm] + pmet_r_2532 [endoplasmic reticulum membrane] => H+ [endoplasmic reticulum membrane] + CMP [endoplasmic reticulum membrane] + phosphatidylcholine (1-16:0, 2-18:1) [endoplasmic reticulum membrane]. cholinephosphotransferase (1-16:0, 2-18:1), ER membrane (No1), encoded by EPT1 [YHR123W].
- 0.99562 prot_P17898 [cytoplasm] + pmet_r_2532 [endoplasmic reticulum membrane] => H+ [endoplasmic reticulum membrane] + CMP [endoplasmic reticulum membrane] + phosphatidylcholine (1-16:0, 2-18:1) [endoplasmic reticulum membrane]. cholinephosphotransferase (1-16:0, 2-18:1), ER membrane (No2), encoded by CPT1 [YNL130C].
- H+ [endoplasmic reticulum membrane] + phosphatidate (1-16:1, 2-18:1) [endoplasmic reticulum membrane] + CTP [endoplasmic reticulum membrane] + 3.1141e-05 prot_P38221 [cytoplasm] => diphosphate [endoplasmic reticulum membrane] + CDP-diacylglycerol (1-16:1, 2-18:1) [endoplasmic reticulum membrane]. CDP-diacylglycerol synthase (1-16:1, 2-18:1), ER membrane (No1), encoded by CDS1 [YBR029C].
- CDP-diacylglycerol (1-16:1, 2-18:1) [endoplasmic reticulum membrane] + L-serine [endoplasmic reticulum membrane] + 8.547e-07 prot_P08456 [cytoplasm] => H+ [endoplasmic reticulum membrane] + CMP [endoplasmic reticulum membrane] + phosphatidyl-L-serine (1-16:1, 2-18:1) [endoplasmic reticulum membrane]. PS synthase (1-16:1, 2-18:1), ER membrane (No1), encoded by CHO1 [YER026C].
- CDP-diacylglycerol (1-16:1, 2-18:1) [endoplasmic reticulum membrane] + myo-inositol [endoplasmic reticulum membrane] + 0.00061275 prot_P06197 [cytoplasm] => H+ [endoplasmic reticulum membrane] + CMP [endoplasmic reticulum membrane] + 1-phosphatidyl-1D-myo-inositol (1-16:1, 2-18:1) [endoplasmic reticulum membrane]. PI synthase (1-16:1, 2-18:1), ER membrane (No1), encoded by PIS1 [YPR113W].
- diphosphate [endoplasmic reticulum membrane] + CDP-diacylglycerol (1-16:1, 2-18:1) [endoplasmic reticulum membrane] + 3.1141e-05 prot_P38221 [cytoplasm] => H+ [endoplasmic reticulum membrane] + phosphatidate (1-16:1, 2-18:1) [endoplasmic reticulum membrane] + CTP [endoplasmic reticulum membrane]. CDP-diacylglycerol synthase (1-16:1, 2-18:1), ER membrane (reversible) (No1), encoded by CDS1 [YBR029C].
- H2O [endoplasmic reticulum membrane] + phosphatidate (1-16:1, 2-18:1) [endoplasmic reticulum membrane] + 2.4002e-05 prot_P32567 [cytoplasm] => phosphate [endoplasmic reticulum membrane] + diglyceride (1-16:1, 2-18:1) [endoplasmic reticulum membrane]. PA phosphatase (1-16:1, 2-18:1), ER membrane (No1), encoded by PAH1 [YMR165C].
- diglyceride (1-16:1, 2-18:1) [endoplasmic reticulum membrane] + CTP [endoplasmic reticulum membrane] + 1.3889e-05 prot_Q12382 [cytoplasm] => H+ [endoplasmic reticulum membrane] + phosphatidate (1-16:1, 2-18:1) [endoplasmic reticulum membrane] + CDP [endoplasmic reticulum membrane]. DAG kinase (1-16:1, 2-18:1), ER membrane (No1), encoded by DGK1 [YOR311C].
- diglyceride (1-16:1, 2-18:1) [endoplasmic reticulum membrane] + CDP-ethanolamine [endoplasmic reticulum membrane] + 0.0046975 prot_P22140 [cytoplasm] => H+ [endoplasmic reticulum membrane] + CMP [endoplasmic reticulum membrane] + phosphatidylethanolamine (1-16:1, 2-18:1) [endoplasmic reticulum membrane]. ethanolaminephosphotransferase (1-16:1, 2-18:1), ER membrane (No1), encoded by EPT1 [YHR123W].
- S-adenosyl-L-methionine + phosphatidylethanolamine (1-16:1, 2-18:1) => pmet_r_2493 in the endoplasmic reticulum membrane. PE methyltransferase (1-16:1, 2-18:1), ER membrane (arm), encoded by CHO2 [YGR157W] or OPI3 [YJR073C].
- 9.7012e-06 prot_P05374 [cytoplasm] + pmet_r_2493 [endoplasmic reticulum membrane] => H+ [endoplasmic reticulum membrane] + S-adenosyl-L-homocysteine [endoplasmic reticulum membrane] + phosphatidyl-N-methylethanolamine (1-16:1, 2-18:1) [endoplasmic reticulum membrane]. PE methyltransferase (1-16:1, 2-18:1), ER membrane (No1), encoded by CHO2 [YGR157W].
- S-adenosyl-L-methionine [endoplasmic reticulum membrane] + phosphatidyl-N-methylethanolamine (1-16:1, 2-18:1) [endoplasmic reticulum membrane] + 9.7012e-06 prot_P05375 [cytoplasm] => H+ [endoplasmic reticulum membrane] + S-adenosyl-L-homocysteine [endoplasmic reticulum membrane] + phosphatidyl-N,N-dimethylethanolamine (1-16:1, 2-18:1) [endoplasmic reticulum membrane]. phosphatidyl-N-methylethanolamine methyltransferase (1-16:1, 2-18:1), ER membrane (No1), encoded by OPI3 [YJR073C].
- S-adenosyl-L-methionine [endoplasmic reticulum membrane] + phosphatidyl-N,N-dimethylethanolamine (1-16:1, 2-18:1) [endoplasmic reticulum membrane] + 9.7012e-06 prot_P05375 [cytoplasm] => H+ [endoplasmic reticulum membrane] + S-adenosyl-L-homocysteine [endoplasmic reticulum membrane] + phosphatidylcholine (1-16:1, 2-18:1) [endoplasmic reticulum membrane]. phosphatidyl-N,N-dimethylethanolamine methyltransferase (1-16:1, 2-18:1), ER membrane (No1), encoded by OPI3 [YJR073C].
- H2O [endoplasmic reticulum membrane] + phosphatidylcholine (1-16:1, 2-18:1) [endoplasmic reticulum membrane] + 2.6168e-07 prot_Q04958 [cytoplasm] => H+ [endoplasmic reticulum membrane] + oleate [endoplasmic reticulum membrane] + 1-acylglycerophosphocholine (16:1) [endoplasmic reticulum membrane]. PC phospholipase B (1-16:1, 2-18:1), ER membrane (No1), encoded by NTE1 [YML059C].
- 9.7012e-06 prot_P05375 [cytoplasm] + pmet_r_2493 [endoplasmic reticulum membrane] => H+ [endoplasmic reticulum membrane] + S-adenosyl-L-homocysteine [endoplasmic reticulum membrane] + phosphatidyl-N-methylethanolamine (1-16:1, 2-18:1) [endoplasmic reticulum membrane]. PE methyltransferase (1-16:1, 2-18:1), ER membrane (No2), encoded by OPI3 [YJR073C].
- diglyceride (1-16:1, 2-18:1) + CDP-choline => pmet_r_2533 in the endoplasmic reticulum membrane. cholinephosphotransferase (1-16:1, 2-18:1), ER membrane (arm), encoded by EPT1 [YHR123W] or CPT1 [YNL130C].
- 0.0046975 prot_P22140 [cytoplasm] + pmet_r_2533 [endoplasmic reticulum membrane] => H+ [endoplasmic reticulum membrane] + CMP [endoplasmic reticulum membrane] + phosphatidylcholine (1-16:1, 2-18:1) [endoplasmic reticulum membrane]. cholinephosphotransferase (1-16:1, 2-18:1), ER membrane (No1), encoded by EPT1 [YHR123W].
- 0.99562 prot_P17898 [cytoplasm] + pmet_r_2533 [endoplasmic reticulum membrane] => H+ [endoplasmic reticulum membrane] + CMP [endoplasmic reticulum membrane] + phosphatidylcholine (1-16:1, 2-18:1) [endoplasmic reticulum membrane]. cholinephosphotransferase (1-16:1, 2-18:1), ER membrane (No2), encoded by CPT1 [YNL130C].
- H+ [endoplasmic reticulum membrane] + phosphatidate (1-18:0, 2-18:1) [endoplasmic reticulum membrane] + CTP [endoplasmic reticulum membrane] + 3.1141e-05 prot_P38221 [cytoplasm] => diphosphate [endoplasmic reticulum membrane] + CDP-diacylglycerol (1-18:0, 2-18:1) [endoplasmic reticulum membrane]. CDP-diacylglycerol synthase (1-18:0, 2-18:1), ER membrane (No1), encoded by CDS1 [YBR029C].
- CDP-diacylglycerol (1-18:0, 2-18:1) [endoplasmic reticulum membrane] + L-serine [endoplasmic reticulum membrane] + 8.547e-07 prot_P08456 [cytoplasm] => H+ [endoplasmic reticulum membrane] + CMP [endoplasmic reticulum membrane] + phosphatidyl-L-serine (1-18:0, 2-18:1) [endoplasmic reticulum membrane]. PS synthase (1-18:0, 2-18:1), ER membrane (No1), encoded by CHO1 [YER026C].
- CDP-diacylglycerol (1-18:0, 2-18:1) [endoplasmic reticulum membrane] + myo-inositol [endoplasmic reticulum membrane] + 0.00061275 prot_P06197 [cytoplasm] => H+ [endoplasmic reticulum membrane] + CMP [endoplasmic reticulum membrane] + 1-phosphatidyl-1D-myo-inositol (1-18:0, 2-18:1) [endoplasmic reticulum membrane]. PI synthase (1-18:0, 2-18:1), ER membrane (No1), encoded by PIS1 [YPR113W].